One subsystem of 158847.0 (lanl/friendlyNets), a genome-scale metabolic model of Megamonas hypermegale: 16 reactions and 16 genes.
The model file names no subsystems; reactions are grouped by the subsystem or pathway that their identifiers have in BiGG, VMH, KEGG or MetaCyc, so a group may be only a fragment of its pathway.

reaction | equation | compartment | EC | gene rule | PMID
(1S,2R)-1-C-(indol-3-yl)glycerol 3-phosphate D-glyceraldehyde-3-phosphate-lyase | Indoleglycerol phosphate <=> Glyceraldehyde3-phosphate + indol | cytosol | 4.1.2.8, 4.2.1.20 | SNV04249.1 and SNV04242.1 | -
L-serine hydro-lyase (adding indole; L-tryptophan-forming) | L-Serine + indol => L-Tryptophan + H2O | cytosol | 4.2.1.122, 4.2.1.20 | SNV04249.1 and SNV04242.1 | -
ATP:shikimate 3-phosphotransferase | Shikimate + ATP => 3-phosphoshikimate + ADP + H+ | cytosol | 2.7.1.71 | SNU98673.1 | -
Phosphoenolpyruvate:3-phosphoshikimate 5-O-(1-carboxyvinyl)-transferase | Phosphoenolpyruvate + 3-phosphoshikimate <=> Phosphate + 5-O--1-Carboxyvinyl-3-phosphoshikimate | cytosol | 2.5.1.19 | SNU99115.1 | -
5-O-(1-Carboxyvinyl)-3-phosphoshikimate phosphate-lyase (chorismate-forming) | 5-O--1-Carboxyvinyl-3-phosphoshikimate => Phosphate + Chorismate | cytosol | 4.2.3.5 | SNU98678.1 | -
Chorismate pyruvate-lyase (amino-accepting) | L-Glutamine + Chorismate => Anthranilate + Pyruvate + L-Glutamate + H+ | cytosol | 4.1.3.27 | SNV04269.1 and SNV04261.1 | -
N-(5-Phospho-D-ribosyl)anthranilate:pyrophosphate phosphoribosyl-transferase | Anthranilate + PRPP => N-5-phosphoribosyl-anthranilate + PPi + H+ | cytosol | 2.4.2.18 | SNV04256.1 | -
Chorismate pyruvatemutase | Chorismate => Prephenate | cytosol | 5.4.99.5 | SNV01376.1 or SNV01403.1 | -
Prephenate:NAD+ oxidoreductase(decarboxylating) | Prephenate + NAD => p-hydroxyphenylpyruvate + NADH + CO2 | cytosol | 1.3.1.12 | SNU93578.1 or SNU99115.1 | -
Prephenate:NADP+ oxidoreductase(decarboxylating) | NADP + Prephenate => NADPH + CO2 + p-hydroxyphenylpyruvate | cytosol | 1.3.1.13 | SNU93578.1 | -
prephenate hydro-lyase (decarboxylating; phenylpyruvate-forming) | H+ + Prephenate => Phenylpyruvate + H2O + CO2 | cytosol | 4.2.1.51, 4.2.1.91 | SNV01403.1 | -
chorismate pyruvate-lyase (amino-accepting; anthranilate-forming) | NH3 + Chorismate => H2O + Pyruvate + H+ + Anthranilate | cytosol | 4.1.3.27 | SNV04269.1 and SNV04261.1 | -
Shikimate:NADP+ 3-oxidoreductase | NADP + Shikimate <=> 3-Dehydroshikimate + NADPH + H+ | cytosol | 1.1.1.25, 1.1.1.282 | SNU95030.1 | -
Phosphoenolpyruvate:D-erythrose-4-phosphate C-(1-carboxyvinyl)transferase (phosphate hydrolysing, 2-carboxy-2-oxoethyl-forming) | H2O + Phosphoenolpyruvate + D-Erythrose4-phosphate => Phosphate + DAHP | cytosol | 2.5.1.54, 4.1.2.15 | SNV01396.1 or SNU93574.1 | -
2-Dehydro-3-deoxy-D-arabino-heptonate 7-phosphate phosphate-lyase (cyclyzing) | DAHP => 5-Dehydroquinate + Phosphate | cytosol | 4.2.3.4 | SNU98667.1 | -
3-Dehydroquinate hydro-lyase | 5-Dehydroquinate => H2O + 3-Dehydroshikimate | cytosol | 4.2.1.10 | SNU98304.1 | -

Genes: SNV04249.1, SNV04242.1, SNU98673.1, SNU93578.1, SNU99115.1, SNU98667.1, SNV04269.1, SNV04261.1, SNV01376.1, SNV01403.1, SNU95030.1, SNU98678.1, SNV04256.1, SNU98304.1, SNV01396.1, SNU93574.1

Subsystem: Phenylalanine, tyrosine and tryptophan biosynthesis